Fatty acid synthesis in Escherichia coli ATCC 700728
Subsystem of AGORA2 Escherichia coli ATCC 700728, a genome-scale metabolic model of Escherichia coli ATCC 700728, version 2.01. It holds 132 reactions and 14 genes.

1. 10-methyl-trans-undec-2-enoyl-ACPNAD+ oxidoreductase (A-specific) (EAR10M11x), EC 1.3.1.9
   10-methyl-trans-undec-2-enoyl-ACP + H+ + NADH -> 10-methyl-undecanoyl-ACP + NAD+  (cytosol)
   Genes: BC33_RS15450

2. 10-methyl-undecanoyl-ACPmalonyl-[acyl-carrier-protein] C-acyltransferase (decarboxylating) (3OAS10M11), EC 2.3.1.41
   10-methyl-undecanoyl-ACP + H+ + Malonyl-[acyl-carrier protein] -> 12-methyl-3-oxo-tridecanoyl-ACP + acyl carrier protein + CO2  (cytosol)
   Genes: (BC33_RS17990 or BC33_RS16650) and BC33_RS18010

3. 12-methyl-3-oxo-tridecanoyl-ACPNADP+ oxidoreductase (3OAR12M13), EC 1.1.1.100
   12-methyl-3-oxo-tridecanoyl-ACP + H+ + NADPH <-> 12-methyl-3-hydroxy-tridecanoyl-ACP + NADP+  (cytosol)
   Genes: BC33_RS18000 or BC33_RS16670

4. Fatty-acyl-ACP synthase (n-C14:0ACP), reversed (FAS140ACPrev)
   acyl carrier protein + CO2 + H2O + Myristoyl-ACP (n-C14:0ACP) + 2 NADP+ -> Dodecanoyl-ACP (n-C12:0ACP) + 3 H+ + Malonyl-[acyl-carrier protein] + 2 NADPH  (cytosol)

5. 3-oxoacyl-[acyl-carrier-protein] synthase (n-C14:0) (3OAS140), EC 2.3.1.41
   Dodecanoyl-ACP (n-C12:0ACP) + H+ + Malonyl-[acyl-carrier protein] -> 3-Oxotetradecanoyl-[acyl-carrier protein] + acyl carrier protein + CO2  (cytosol)
   Genes: (BC33_RS18010 and (BC33_RS16650 or BC33_RS17990)) or BC33_RS10320

6. 3-oxoacyl-[acyl-carrier-protein] reductase (n-C14:0) (3OAR140), EC 1.1.1.100
   3-Oxotetradecanoyl-[acyl-carrier protein] + H+ + NADPH <-> (R)-3-Hydroxytetradecanoyl-[acyl-carrier protein] + NADP+  (cytosol)
   Genes: BC33_RS18000 or BC33_RS16670

7. 3-hydroxyacyl-[acyl-carrier-protein] dehydratase (n-C14:0) (3HAD140), EC 4.2.1.59
   (R)-3-Hydroxytetradecanoyl-[acyl-carrier protein] -> H2O + trans-Tetradec-2-enoyl-[acyl-carrier protein]  (cytosol)

8. enoyl-[acyl-carrier-protein] reductase (NADH) (n-C14:0) (EAR140x), EC 1.3.1.9
   H+ + NADH + trans-Tetradec-2-enoyl-[acyl-carrier protein] -> Myristoyl-ACP (n-C14:0ACP) + NAD+  (cytosol)
   Genes: BC33_RS15450

9. 3-oxoacyl-[acyl-carrier-protein] synthase (n-C16:0) (3OAS160), EC 2.3.1.41
   H+ + Malonyl-[acyl-carrier protein] + Myristoyl-ACP (n-C14:0ACP) -> 3-Oxohexadecanoyl-[acyl-carrier protein] + acyl carrier protein + CO2  (cytosol)
   Genes: (BC33_RS18010 and (BC33_RS16650 or BC33_RS17990)) or BC33_RS10320

10. 3-oxoacyl-[acyl-carrier-protein] reductase (n-C16:0) (3OAR160), EC 1.1.1.100
   3-Oxohexadecanoyl-[acyl-carrier protein] + H+ + NADPH <-> R-3-hydroxypalmitoyl-[acyl-carrier protein] + NADP+  (cytosol)
   Genes: BC33_RS18000 or BC33_RS16670

11. 3-hydroxyacyl-[acyl-carrier-protein] dehydratase (n-C16:0) (3HAD160), EC 4.2.1.59
   R-3-hydroxypalmitoyl-[acyl-carrier protein] -> H2O + trans-Hexadec-2-enoyl-[acyl-carrier protein]  (cytosol)

12. enoyl-[acyl-carrier-protein] reductase (NADH) (n-C16:0) (EAR160x), EC 1.3.1.9
   H+ + NADH + trans-Hexadec-2-enoyl-[acyl-carrier protein] -> NAD+ + Palmitoyl-ACP (n-C16:0ACP)  (cytosol)
   Genes: BC33_RS15450

13. 3-oxoacyl-[acyl-carrier-protein] synthase (n-C18:0) (3OAS180), EC 2.3.1.41
   H+ + Malonyl-[acyl-carrier protein] + Palmitoyl-ACP (n-C16:0ACP) -> 3-Oxooctadecanoyl-[acyl-carrier protein] + acyl carrier protein + CO2  (cytosol)
   Genes: BC33_RS18010 and (BC33_RS16650 or BC33_RS17990)

14. 3-oxoacyl-[acyl-carrier-protein] reductase (n-C18:0) (3OAR180), EC 1.1.1.100
   3-Oxooctadecanoyl-[acyl-carrier protein] + H+ + NADPH <-> (R)-3-Hydroxyoctadecanoyl-[acyl-carrier protein] + NADP+  (cytosol)
   Genes: BC33_RS18000 or BC33_RS16670

15. 3-hydroxyacyl-[acyl-carrier-protein] dehydratase (n-C18:0) (3HAD180), EC 4.2.1.59
   (R)-3-Hydroxyoctadecanoyl-[acyl-carrier protein] -> H2O + trans-octadec-2-enoyl-[acyl-carrier protein]  (cytosol)

16. enoyl-[acyl-carrier-protein] reductase (NADH) (n-C18:0) (EAR180x), EC 1.3.1.9
   H+ + NADH + trans-octadec-2-enoyl-[acyl-carrier protein] -> NAD+ + Octadecanoyl-ACP (n-C18:0ACP)  (cytosol)
   Genes: BC33_RS15450

17. 3-oxoacyl-[acyl-carrier-protein] synthase (n-C10:0) (3OAS100), EC 2.3.1.41
   H+ + Malonyl-[acyl-carrier protein] + Octanoyl-ACP (n-C8:0ACP) -> 3-Oxodecanoyl-[acyl-carrier protein] + acyl carrier protein + CO2  (cytosol)
   Genes: ((BC33_RS17990 or BC33_RS16650) and BC33_RS18010) or BC33_RS10320

18. 3-oxoacyl-[acyl-carrier-protein] reductase (n-C10:0) (3OAR100), EC 1.1.1.100
   3-Oxodecanoyl-[acyl-carrier protein] + H+ + NADPH <-> (R)-3-Hydroxydecanoyl-[acyl-carrier protein] + NADP+  (cytosol)
   Genes: BC33_RS18000 or BC33_RS16670

19. 3-hydroxyacyl-[acyl-carrier-protein] dehydratase (n-C10:0) (3HAD100), EC 4.2.1.59
   (R)-3-Hydroxydecanoyl-[acyl-carrier protein] -> H2O + trans-Dec-2-enoyl-[acyl-carrier protein]  (cytosol)

20. enoyl-[acyl-carrier-protein] reductase (NADH) (n-C10:0) (EAR100x), EC 1.3.1.9
   H+ + NADH + trans-Dec-2-enoyl-[acyl-carrier protein] -> Decanoyl-ACP (n-C10:0ACP) + NAD+  (cytosol)
   Genes: BC33_RS15450

21. 3-oxoacyl-[acyl-carrier-protein] synthase (n-C12:0) (3OAS120), EC 2.3.1.41
   Decanoyl-ACP (n-C10:0ACP) + H+ + Malonyl-[acyl-carrier protein] -> 3-Oxododecanoyl-[acyl-carrier protein] + acyl carrier protein + CO2  (cytosol)
   Genes: (BC33_RS18010 and (BC33_RS16650 or BC33_RS17990)) or BC33_RS10320

22. 3-oxoacyl-[acyl-carrier-protein] reductase (n-C12:0) (3OAR120), EC 1.1.1.100
   3-Oxododecanoyl-[acyl-carrier protein] + H+ + NADPH <-> (R)-3-Hydroxydodecanoyl-[acyl-carrier protein] + NADP+  (cytosol)
   Genes: BC33_RS16670 or BC33_RS18000

23. 3-hydroxyacyl-[acyl-carrier-protein] dehydratase (n-C12:0) (3HAD120), EC 4.2.1.59
   (R)-3-Hydroxydodecanoyl-[acyl-carrier protein] -> H2O + trans-Dodec-2-enoyl-[acyl-carrier protein]  (cytosol)

24. enoyl-[acyl-carrier-protein] reductase (NADH) (n-C12:0) (EAR120x), EC 1.3.1.9
   H+ + NADH + trans-Dodec-2-enoyl-[acyl-carrier protein] -> Dodecanoyl-ACP (n-C12:0ACP) + NAD+  (cytosol)
   Genes: BC33_RS15450

25. 10-methyl-dodecanoyl-ACPmalonyl-[acyl-carrier-protein] C-acyltransferase (decarboxylating) (3OAS10M12), EC 2.3.1.41
   10-methyl-dodecanoyl-ACP + H+ + Malonyl-[acyl-carrier protein] -> 12-methyl-3-oxo-tetra-decanoyl-ACP + acyl carrier protein + CO2  (cytosol)
   Genes: BC33_RS18010 and (BC33_RS17990 or BC33_RS16650)

26. 12-methyl-3-oxo-tetra-decanoyl-ACPNADP+ oxidoreductase (3OAR12M14), EC 1.1.1.100
   12-methyl-3-oxo-tetra-decanoyl-ACP + H+ + NADPH <-> 12-methyl-3-hydroxy-tetra-decanoyl-ACP + NADP+  (cytosol)
   Genes: BC33_RS18000 or BC33_RS16670

27. 12-methyl-3-hydroxy-tetra-decanoyl-ACP hydro-lyase (3HAD12M14), EC 4.2.1.59
   12-methyl-3-hydroxy-tetra-decanoyl-ACP -> 12-methyl-trans-tetra-dec-2-enoyl-ACP + H2O  (cytosol)

28. 12-methyl-trans-tetra-dec-2-enoyl-ACPNAD+ oxidoreductase (A-specific) (EAR12M14x), EC 1.3.1.9
   12-methyl-trans-tetra-dec-2-enoyl-ACP + H+ + NADH -> 12-methyl-tetra-decanoyl-ACP + NAD+  (cytosol)
   Genes: BC33_RS15450

29. 12-methyl-tetra-decanoyl-ACPmalonyl-[acyl-carrier-protein] C-acyltransferase (decarboxylating) (3OAS12M14), EC 2.3.1.41
   12-methyl-tetra-decanoyl-ACP + H+ + Malonyl-[acyl-carrier protein] -> 14-methyl-3-oxo-hexa-decanoyl-ACP + acyl carrier protein + CO2  (cytosol)
   Genes: BC33_RS18010 and (BC33_RS16650 or BC33_RS17990)

30. 14-methyl-3-oxo-hexa-decanoyl-ACPNADP+ oxidoreductase (3OAR14M16), EC 1.1.1.100
   14-methyl-3-oxo-hexa-decanoyl-ACP + H+ + NADPH <-> 14-methyl-3-hydroxy-hexa-decanoyl-ACP + NADP+  (cytosol)
   Genes: BC33_RS18000 or BC33_RS16670

31. 14-methyl-3-hydroxy-hexa-decanoyl-ACP hydro-lyase (3HAD14M16), EC 4.2.1.59
   14-methyl-3-hydroxy-hexa-decanoyl-ACP -> 14-methyl-trans-hexa-dec-2-enoyl-ACP + H2O  (cytosol)

32. 14-methyl-trans-hexa-dec-2-enoyl-ACPNAD+ oxidoreductase (A-specific) (EAR14M16x), EC 1.3.1.9
   14-methyl-trans-hexa-dec-2-enoyl-ACP + H+ + NADH -> 14-methyl-hexa-decanoyl-ACP + NAD+  (cytosol)
   Genes: BC33_RS15450

33. 11-methyl-dodecanoyl-ACPmalonyl-[acyl-carrier-protein] C-acyltransferase (decarboxylating) (3OAS11M12), EC 2.3.1.41
   11-methyl-dodecanoyl-ACP + H+ + Malonyl-[acyl-carrier protein] -> 13-methyl-3-oxo-tetra-decanoyl-ACP + acyl carrier protein + CO2  (cytosol)
   Genes: BC33_RS18010 and (BC33_RS17990 or BC33_RS16650)

34. 13-methyl-3-oxo-tetra-decanoyl-ACPNADP+ oxidoreductase (3OAR13M14), EC 1.1.1.100
   13-methyl-3-oxo-tetra-decanoyl-ACP + H+ + NADPH <-> 13-methyl-3-hydroxy-tetra-decanoyl-ACP + NADP+  (cytosol)
   Genes: BC33_RS18000 or BC33_RS16670

35. 13-methyl-3-hydroxy-tetra-decanoyl-ACP hydro-lyase (3HAD13M14), EC 4.2.1.59
   13-methyl-3-hydroxy-tetra-decanoyl-ACP -> 13-methyl-trans-tetra-dec-2-enoyl-ACP + H2O  (cytosol)

36. 13-methyl-trans-tetra-dec-2-enoyl-ACPNAD+ oxidoreductase (A-specific) (EAR13M14x), EC 1.3.1.9
   13-methyl-trans-tetra-dec-2-enoyl-ACP + H+ + NADH -> 13-methyl-tetra-decanoyl-ACP + NAD+  (cytosol)
   Genes: BC33_RS15450

37. 13-methyl-tetra-decanoyl-ACPmalonyl-[acyl-carrier-protein] C-acyltransferase (decarboxylating) (3OAS13M14), EC 2.3.1.41
   13-methyl-tetra-decanoyl-ACP + H+ + Malonyl-[acyl-carrier protein] -> 15-methyl-3-oxo-hexa-decanoyl-ACP + acyl carrier protein + CO2  (cytosol)
   Genes: BC33_RS18010 and (BC33_RS17990 or BC33_RS16650)

38. 15-methyl-3-oxo-hexa-decanoyl-ACPNADP+ oxidoreductase (3OAR15M16), EC 1.1.1.100
   15-methyl-3-oxo-hexa-decanoyl-ACP + H+ + NADPH <-> 15-methyl-3-hydroxy-hexa-decanoyl-ACP + NADP+  (cytosol)
   Genes: BC33_RS18000 or BC33_RS16670

39. 15-methyl-3-hydroxy-hexa-decanoyl-ACP hydro-lyase (3HAD15M16), EC 4.2.1.59
   15-methyl-3-hydroxy-hexa-decanoyl-ACP -> 15-methyl-trans-hexa-dec-2-enoyl-ACP + H2O  (cytosol)

40. 15-methyl-trans-hexa-dec-2-enoyl-ACPNAD+ oxidoreductase (A-specific) (EAR15M16x), EC 1.3.1.9
   15-methyl-trans-hexa-dec-2-enoyl-ACP + H+ + NADH -> 15-methyl-hexa-decanoyl-ACP + NAD+  (cytosol)
   Genes: BC33_RS15450

41. 12-methyl-tridecanoyl-ACPmalonyl-[acyl-carrier-protein] C-acyltransferase (decarboxylating) (3OAS12M13), EC 2.3.1.41
   12-methyl-tridecanoyl-ACP + H+ + Malonyl-[acyl-carrier protein] -> 14-methyl-3-oxo-pentadecanoyl-ACP + acyl carrier protein + CO2  (cytosol)
   Genes: (BC33_RS17990 or BC33_RS16650) and BC33_RS18010

42. 14-methyl-3-oxo-pentadecanoyl-ACPNADP+ oxidoreductase (3OAR14M15), EC 1.1.1.100
   14-methyl-3-oxo-pentadecanoyl-ACP + H+ + NADPH <-> 14-methyl-3-hydroxy-pentadecanoyl-ACP + NADP+  (cytosol)
   Genes: BC33_RS16670 or BC33_RS18000

43. 2-methylpropionyl-ACPmalonyl-[acyl-carrier-protein] C-acyltransferase (decarboxylating) (3OAS2M3), EC 2.3.1.41
   2-methylpropionyl-ACP,isobutyryl-ACP + H+ + Malonyl-[acyl-carrier protein] -> 4-methyl-3-oxo-pentanoyl-ACP + acyl carrier protein + CO2  (cytosol)
   Genes: BC33_RS18010 and (BC33_RS16650 or BC33_RS17990)

44. 4-methyl-3-oxo-pentanoyl-ACPNADP+ oxidoreductase (3OAR4M5), EC 1.1.1.100
   4-methyl-3-oxo-pentanoyl-ACP + H+ + NADPH <-> 4-methyl-3-hydroxy-pentanoyl-ACP + NADP+  (cytosol)
   Genes: BC33_RS18000 or BC33_RS16670

45. 3-methylbutanoyl-ACPmalonyl-[acyl-carrier-protein] C-acyltransferase (decarboxylating) (3OAS3M4), EC 2.3.1.41
   3-methylbutanoyl-ACP,isovaleryl-ACP + H+ + Malonyl-[acyl-carrier protein] -> 5-methyl-3-oxo-hexanoyl-ACP + acyl carrier protein + CO2  (cytosol)
   Genes: (BC33_RS16650 or BC33_RS17990) and BC33_RS18010

46. 5-methyl-3-oxo-hexanoyl-ACPNADP+ oxidoreductase (3OAR5M6), EC 1.1.1.100
   5-methyl-3-oxo-hexanoyl-ACP + H+ + NADPH <-> 5-methyl-3-hydroxy-hexanoyl-ACP + NADP+  (cytosol)
   Genes: BC33_RS16670 or BC33_RS18000

47. 5-methyl-3-hydroxy-hexanoyl-ACP hydro-lyase (3HAD5M6), EC 4.2.1.59
   5-methyl-3-hydroxy-hexanoyl-ACP -> 5-methyl-trans-hex-2-enoyl-ACP + H2O  (cytosol)

48. 5-methyl-trans-hex-2-enoyl-ACPNAD+ oxidoreductase (A-specific) (EAR5M6x), EC 1.3.1.9
   5-methyl-trans-hex-2-enoyl-ACP + H+ + NADH -> 5-methyl-hexanoyl-ACP + NAD+  (cytosol)
   Genes: BC33_RS15450

49. 5-methyl-hexanoyl-ACPmalonyl-[acyl-carrier-protein] C-acyltransferase (decarboxylating) (3OAS5M6), EC 2.3.1.41
   5-methyl-hexanoyl-ACP + H+ + Malonyl-[acyl-carrier protein] -> 7-methyl-3-oxo-octanoyl-ACP + acyl carrier protein + CO2  (cytosol)
   Genes: BC33_RS18010 and (BC33_RS16650 or BC33_RS17990)

50. 7-methyl-3-oxo-octanoyl-ACPNADP+ oxidoreductase (3OAR7M8), EC 1.1.1.100
   7-methyl-3-oxo-octanoyl-ACP + H+ + NADPH <-> 7-methyl-3-hydroxy-octanoyl-ACP + NADP+  (cytosol)
   Genes: BC33_RS18000 or BC33_RS16670

51. 7-methyl-3-hydroxy-octanoyl-ACP hydro-lyase (3HAD7M8), EC 4.2.1.59
   7-methyl-3-hydroxy-octanoyl-ACP -> 7-methyl-trans-oct-2-enoyl-ACP + H2O  (cytosol)

52. 7-methyl-trans-oct-2-enoyl-ACPNAD+ oxidoreductase (A-specific) (EAR7M8x), EC 1.3.1.9
   7-methyl-trans-oct-2-enoyl-ACP + H+ + NADH -> 7-methyl-octanoyl-ACP + NAD+  (cytosol)
   Genes: BC33_RS15450

53. 7-methyl-octanoyl-ACPmalonyl-[acyl-carrier-protein] C-acyltransferase (decarboxylating) (3OAS7M8), EC 2.3.1.41
   7-methyl-octanoyl-ACP + H+ + Malonyl-[acyl-carrier protein] -> 9-methyl-3-oxo-decanoyl-ACP + acyl carrier protein + CO2  (cytosol)
   Genes: (BC33_RS17990 or BC33_RS16650) and BC33_RS18010

54. 9-methyl-3-oxo-decanoyl-ACPNADP+ oxidoreductase (3OAR9M10), EC 1.1.1.100
   9-methyl-3-oxo-decanoyl-ACP + H+ + NADPH <-> 9-methyl-3-hydroxy-decanoyl-ACP + NADP+  (cytosol)
   Genes: BC33_RS18000 or BC33_RS16670

55. 9-methyl-3-hydroxy-decanoyl-ACP hydro-lyase (3HAD9M10), EC 4.2.1.59
   9-methyl-3-hydroxy-decanoyl-ACP -> 9-methyl-trans-dec-2-enoyl-ACP + H2O  (cytosol)

56. 9-methyl-trans-dec-2-enoyl-ACPNAD+ oxidoreductase (A-specific) (EAR9M10x), EC 1.3.1.9
   9-methyl-trans-dec-2-enoyl-ACP + H+ + NADH -> 9-methyl-decanoyl-ACP + NAD+  (cytosol)
   Genes: BC33_RS15450

57. 9-methyl-decanoyl-ACPmalonyl-[acyl-carrier-protein] C-acyltransferase (decarboxylating) (3OAS9M10), EC 2.3.1.41
   9-methyl-decanoyl-ACP + H+ + Malonyl-[acyl-carrier protein] -> 11-methyl-3-oxo-dodecanoyl-ACP + acyl carrier protein + CO2  (cytosol)
   Genes: (BC33_RS16650 or BC33_RS17990) and BC33_RS18010

58. 11-methyl-3-oxo-dodecanoyl-ACPNADP+ oxidoreductase (3OAR11M12), EC 1.1.1.100
   11-methyl-3-oxo-dodecanoyl-ACP + H+ + NADPH <-> 11-methyl-3-hydroxy-dodecanoyl-ACP + NADP+  (cytosol)
   Genes: BC33_RS18000 or BC33_RS16670

59. 11-methyl-3-hydroxy-dodecanoyl-ACP hydro-lyase (3HAD11M12), EC 4.2.1.59
   11-methyl-3-hydroxy-dodecanoyl-ACP -> 11-methyl-trans-dodec-2-enoyl-ACP + H2O  (cytosol)

60. 11-methyl-trans-dodec-2-enoyl-ACPNAD+ oxidoreductase (A-specific) (EAR11M12x), EC 1.3.1.9
   11-methyl-trans-dodec-2-enoyl-ACP + H+ + NADH -> 11-methyl-dodecanoyl-ACP + NAD+  (cytosol)
   Genes: BC33_RS15450

61. 4-methyl-3-oxo-hexanoyl-ACPmalonyl-[acyl-carrier-protein] C-acyltransferase (decarboxylating) (3OAS4M3O6), EC 2.3.1.41
   2-methylbutanoyl-ACP,2-methylbutyryl-ACP + H+ + Malonyl-[acyl-carrier protein] -> 4-methyl-3-oxo-hexanoyl-ACP + acyl carrier protein + CO2  (cytosol)
   Genes: (BC33_RS16650 or BC33_RS17990) and BC33_RS18010

62. 4-methyl-3-oxo-hexanoyl-ACPNADP+ oxidoreductase (3OAR4M6), EC 1.1.1.100
   4-methyl-3-oxo-hexanoyl-ACP + H+ + NADPH <-> 4-methyl-3-hydroxy-hexanoyl-ACP + NADP+  (cytosol)
   Genes: BC33_RS16670 or BC33_RS18000

63. 4-methyl-3-hydroxy-hexanoyl-ACP hydro-lyase (3HAD4M6), EC 4.2.1.59
   4-methyl-3-hydroxy-hexanoyl-ACP -> 4-methyl-trans-hex-2-enoyl-ACP + H2O  (cytosol)

64. 4-methyl-trans-hex-2-enoyl-ACPNAD+ oxidoreductase (A-specific) (EAR4M6x), EC 1.3.1.9
   4-methyl-trans-hex-2-enoyl-ACP + H+ + NADH -> 4-methyl-hexanoyl-ACP + NAD+  (cytosol)
   Genes: BC33_RS15450

65. 4-methyl-hexanoyl-ACPmalonyl-[acyl-carrier-protein] C-acyltransferase (decarboxylating) (3OAS4M6), EC 2.3.1.41
   4-methyl-hexanoyl-ACP + H+ + Malonyl-[acyl-carrier protein] -> 6-methyl-3-oxo-octanoyl-ACP + acyl carrier protein + CO2  (cytosol)
   Genes: BC33_RS18010 and (BC33_RS16650 or BC33_RS17990)

66. 6-methyl-3-oxo-octanoyl-ACPNADP+ oxidoreductase (3OAR6M8), EC 1.1.1.100
   6-methyl-3-oxo-octanoyl-ACP + H+ + NADPH <-> 6-methyl-3-hydroxy-octanoyl-ACP + NADP+  (cytosol)
   Genes: BC33_RS16670 or BC33_RS18000

67. 6-methyl-3-hydroxy-octanoyl-ACP hydro-lyase (3HAD6M8), EC 4.2.1.59
   6-methyl-3-hydroxy-octanoyl-ACP -> 6-methyl-trans-oct-2-enoyl-ACP + H2O  (cytosol)

68. 6-methyl-trans-oct-2-enoyl-ACPNAD+ oxidoreductase (A-specific) (EAR6M8x), EC 1.3.1.9
   6-methyl-trans-oct-2-enoyl-ACP + H+ + NADH -> 6-methyl-octanoyl-ACP + NAD+  (cytosol)
   Genes: BC33_RS15450

69. 6-methyl-octanoyl-ACPmalonyl-[acyl-carrier-protein] C-acyltransferase (decarboxylating) (3OAS6M8), EC 2.3.1.41
   6-methyl-octanoyl-ACP + H+ + Malonyl-[acyl-carrier protein] -> 8-methyl-3-oxo-decanoyl-ACP + acyl carrier protein + CO2  (cytosol)
   Genes: BC33_RS18010 and (BC33_RS17990 or BC33_RS16650)

70. 8-methyl-3-oxo-decanoyl-ACPNADP+ oxidoreductase (3OAR8M10), EC 1.1.1.100
   8-methyl-3-oxo-decanoyl-ACP + H+ + NADPH <-> 8-methyl-3-hydroxy-decanoyl-ACP + NADP+  (cytosol)
   Genes: BC33_RS16670 or BC33_RS18000

71. 8-methyl-3-hydroxy-decanoyl-ACP hydro-lyase (3HAD8M10), EC 4.2.1.59
   8-methyl-3-hydroxy-decanoyl-ACP -> 8-methyl-trans-dec-2-enoyl-ACP + H2O  (cytosol)

72. 8-methyl-trans-dec-2-enoyl-ACPNAD+ oxidoreductase (A-specific) (EAR8M10x), EC 1.3.1.9
   8-methyl-trans-dec-2-enoyl-ACP + H+ + NADH -> 8-methyl-decanoyl-ACP + NAD+  (cytosol)
   Genes: BC33_RS15450

73. 8-methyl-decanoyl-ACPmalonyl-[acyl-carrier-protein] C-acyltransferase (decarboxylating) (3OAS8M10), EC 2.3.1.41
   8-methyl-decanoyl-ACP + H+ + Malonyl-[acyl-carrier protein] -> 10-methyl-3-oxo-dodecanoyl-ACP + acyl carrier protein + CO2  (cytosol)
   Genes: BC33_RS18010 and (BC33_RS17990 or BC33_RS16650)

74. 10-methyl-3-oxo-dodecanoyl-ACPNADP+ oxidoreductase (3OAR10M12), EC 1.1.1.100
   10-methyl-3-oxo-dodecanoyl-ACP + H+ + NADPH <-> 10-methyl-3-hydroxy-dodecanoyl-ACP + NADP+  (cytosol)
   Genes: BC33_RS18000 or BC33_RS16670

75. 10-methyl-3-hydroxy-dodecanoyl-ACP hydro-lyase (3HAD10M12), EC 4.2.1.59
   10-methyl-3-hydroxy-dodecanoyl-ACP -> 10-methyl-trans-dodec-2-enoyl-ACP + H2O  (cytosol)

76. 10-methyl-trans-dodec-2-enoyl-ACPNAD+ oxidoreductase (A-specific) (EAR10M12x), EC 1.3.1.9
   10-methyl-trans-dodec-2-enoyl-ACP + H+ + NADH -> 10-methyl-dodecanoyl-ACP + NAD+  (cytosol)
   Genes: BC33_RS15450

77. 4-methyl-pentanoyl-ACPmalonyl-[acyl-carrier-protein] C-acyltransferase (decarboxylating) (3OAS4M5), EC 2.3.1.41
   4-methyl-pentanoyl-ACP + H+ + Malonyl-[acyl-carrier protein] -> 6-methyl-3-oxo-heptanoyl-ACP + acyl carrier protein + CO2  (cytosol)
   Genes: BC33_RS18010 and (BC33_RS16650 or BC33_RS17990)

78. 6-methyl-3-oxo-heptanoyl-ACPNADP+ oxidoreductase (3OAR6M7), EC 1.1.1.100
   6-methyl-3-oxo-heptanoyl-ACP + H+ + NADPH <-> 6-methyl-3-hydroxy-heptanoyl-ACP + NADP+  (cytosol)
   Genes: BC33_RS18000 or BC33_RS16670

79. 3-oxoacyl-[acyl-carrier-protein] synthase (n-C6:0) (3OAS60), EC 2.3.1.41
   Butyryl-ACP (n-C4:0ACP) + H+ + Malonyl-[acyl-carrier protein] -> 3-Oxohexanoyl-[acyl-carrier protein] + acyl carrier protein + CO2  (cytosol)
   Genes: (BC33_RS18010 and (BC33_RS16650 or BC33_RS17990)) or BC33_RS10320

80. 3-oxoacyl-[acyl-carrier-protein] reductase (n-C6:0) (3OAR60), EC 1.1.1.100
   3-Oxohexanoyl-[acyl-carrier protein] + H+ + NADPH <-> (R)-3-Hydroxyhexanoyl-[acyl-carrier protein] + NADP+  (cytosol)
   Genes: BC33_RS16670 or BC33_RS18000

81. 3-hydroxyacyl-[acyl-carrier-protein] dehydratase (n-C6:0) (3HAD60), EC 4.2.1.59
   (R)-3-Hydroxyhexanoyl-[acyl-carrier protein] -> H2O + trans-Hex-2-enoyl-[acyl-carrier protein]  (cytosol)

82. enoyl-[acyl-carrier-protein] reductase (NADH) (n-C6:0) (EAR60x), EC 1.3.1.9
   H+ + NADH + trans-Hex-2-enoyl-[acyl-carrier protein] -> Hexanoyl-ACP (n-C6:0ACP) + NAD+  (cytosol)
   Genes: BC33_RS15450

83. 3-oxoacyl-[acyl-carrier-protein] synthase (n-C8:0) (3OAS80), EC 2.3.1.41
   H+ + Hexanoyl-ACP (n-C6:0ACP) + Malonyl-[acyl-carrier protein] -> 3-Oxooctanoyl-[acyl-carrier protein] + acyl carrier protein + CO2  (cytosol)
   Genes: (BC33_RS18010 and (BC33_RS17990 or BC33_RS16650)) or BC33_RS10320

84. 3-oxoacyl-[acyl-carrier-protein] reductase (n-C8:0) (3OAR80), EC 1.1.1.100
   3-Oxooctanoyl-[acyl-carrier protein] + H+ + NADPH <-> (R)-3-Hydroxyoctanoyl-[acyl-carrier protein] + NADP+  (cytosol)
   Genes: BC33_RS18000 or BC33_RS16670

85. 3-hydroxyacyl-[acyl-carrier-protein] dehydratase (n-C8:0) (3HAD80), EC 4.2.1.59
   (R)-3-Hydroxyoctanoyl-[acyl-carrier protein] -> H2O + trans-Oct-2-enoyl-[acyl-carrier protein]  (cytosol)

86. enoyl-[acyl-carrier-protein] reductase (NADH) (n-C8:0) (EAR80x), EC 1.3.1.9
   H+ + NADH + trans-Oct-2-enoyl-[acyl-carrier protein] -> NAD+ + Octanoyl-ACP (n-C8:0ACP)  (cytosol)
   Genes: BC33_RS15450

87. 6-methyl-heptanoyl-ACPmalonyl-[acyl-carrier-protein] C-acyltransferase (decarboxylating) (3OAS6M7), EC 2.3.1.41
   6-methyl-heptanoyl-ACP + H+ + Malonyl-[acyl-carrier protein] -> 8-methyl-3-oxo-nonanoyl-ACP + acyl carrier protein + CO2  (cytosol)
   Genes: BC33_RS18010 and (BC33_RS16650 or BC33_RS17990)

88. 8-methyl-3-oxo-nonanoyl-ACPNADP+ oxidoreductase (3OAR8M9), EC 1.1.1.100
   8-methyl-3-oxo-nonanoyl-ACP + H+ + NADPH <-> 8-methyl-3-hydroxy-nonanoyl-ACP + NADP+  (cytosol)
   Genes: BC33_RS18000 or BC33_RS16670

89. 8-methyl-nonanoyl-ACPmalonyl-[acyl-carrier-protein] C-acyltransferase (decarboxylating) (3OAS8M9), EC 2.3.1.41
   8-methyl-nonanoyl-ACP + H+ + Malonyl-[acyl-carrier protein] -> 10-methyl-3-oxo-undecanoyl-ACP + acyl carrier protein + CO2  (cytosol)
   Genes: BC33_RS18010 and (BC33_RS17990 or BC33_RS16650)

90. 10-methyl-3-oxo-undecanoyl-ACPNADP+ oxidoreductase (3OAR10M11), EC 1.1.1.100
   10-methyl-3-oxo-undecanoyl-ACP + H+ + NADPH <-> 10-methyl-3-hydroxy-undecanoyl-ACP + NADP+  (cytosol)
   Genes: BC33_RS18000 or BC33_RS16670

91. beta-ketoacyl-ACP synthase (KAS14), EC 2.3.1.41
   Acetyl-ACP + H+ + Malonyl-[acyl-carrier protein] -> acyl carrier protein + Acetoacetyl-ACP + CO2  (cytosol)
   Genes: ((BC33_RS17990 or BC33_RS16650) and BC33_RS18010) or BC33_RS10320

92. 3-oxoacyl-[acyl-carrier-protein] reductase (n-C4:0) (3OAR40), EC 1.1.1.100
   Acetoacetyl-ACP + H+ + NADPH <-> (3R)-3-Hydroxyacyl-[acyl-carrier protein] + NADP+  (cytosol)
   Genes: BC33_RS18000 or BC33_RS16670

93. 3-hydroxyacyl-[acyl-carrier-protein] dehydratase (n-C4:0) (3HAD40), EC 4.2.1.59
   (3R)-3-Hydroxyacyl-[acyl-carrier protein] -> But-2-enoyl-[acyl-carrier protein] + H2O  (cytosol)

94. enoyl-[acyl-carrier-protein] reductase (NADH) (n-C4:0) (EAR40x), EC 1.3.1.9
   But-2-enoyl-[acyl-carrier protein] + H+ + NADH -> Butyryl-ACP (n-C4:0ACP) + NAD+  (cytosol)
   Genes: BC33_RS15450

95. 12-methyl-trans-tridec-2-enoyl-ACPNAD+ oxidoreductase (A-specific) (EAR12M13x), EC 1.3.1.9
   12-methyl-trans-tridec-2-enoyl-ACP + H+ + NADH -> 12-methyl-tridecanoyl-ACP + NAD+  (cytosol)
   Genes: BC33_RS15450

96. 14-methyl-trans-pentadec-2-enoyl-ACPNAD+ oxidoreductase (A-specific) (EAR14M15x), EC 1.3.1.9
   14-methyl-trans-pentadec-2-enoyl-ACP + H+ + NADH -> 14-methyl-pentadecanoyl-ACP + NAD+  (cytosol)
   Genes: BC33_RS15450

97. 4-methyl-trans-pent-2-enoyl-ACPNAD+ oxidoreductase (A-specific) (EAR4M5x), EC 1.3.1.9
   4-methyl-trans-pent-2-enoyl-ACP + H+ + NADH -> 4-methyl-pentanoyl-ACP + NAD+  (cytosol)
   Genes: BC33_RS15450

98. 6-methyl-trans-hept-2-enoyl-ACPNAD+ oxidoreductase (A-specific) (EAR6M7x), EC 1.3.1.9
   6-methyl-trans-hept-2-enoyl-ACP + H+ + NADH -> 6-methyl-heptanoyl-ACP + NAD+  (cytosol)
   Genes: BC33_RS15450

99. 8-methyl-trans-non-2-enoyl-ACPNAD+ oxidoreductase (A-specific) (EAR8M9x), EC 1.3.1.9
   8-methyl-trans-non-2-enoyl-ACP + H+ + NADH -> 8-methyl-nonanoyl-ACP + NAD+  (cytosol)
   Genes: BC33_RS15450

100. 3-hydroxyacyl-CoA dehydratase (3-hydroxyisobutyryl-CoA) (ECOAH12), EC 4.2.1.17
   2-Methylprop-2-enoyl-CoA + H2O -> (S)-3-Hydroxyisobutyryl-CoA  (cytosol)
   Genes: BC33_RS10240 or BC33_RS03030

101. 2-Methylprop-2-enoyl-CoA (2-Methylbut-2-enoyl-CoA) (ECOAH9), EC 4.2.1.17
   2-methylcrotonoyl-CoA(4-) + H2O <-> (2S,3S)-3-hydroxy-2-methylbutanoyl-CoA(4-)  (cytosol)
   Genes: BC33_RS10240 or BC33_RS03030

102. 3-hydroxyacyl-CoA dehydrogenase (2-Methylacetoacetyl-CoA) (HACD9), EC 1.1.1.35
   (2S,3S)-3-hydroxy-2-methylbutanoyl-CoA(4-) + NAD+ <-> 2-methylacetoacetyl-CoA(4-) + H+ + NADH  (cytosol)
   Genes: (unknown gene and (BC33_RS03030 or BC33_RS10240)) or (BC33_RS03030 or BC33_RS10240)

103. Fatty-Acid- Coenzyme A Ligase (Tetradecanoate) (FACOAL140i), EC 6.2.1.3
   ATP + CoA + tetradecanoate (n-C14:0) -> AMP + Diphosphate + Tetradecanoyl-CoA (n-C14:0CoA)  (cytosol)
   Genes: WP_032102015.1 or BC33_RS13200

104. C160 Fatty Acid Activation (FACOAL160i), EC 6.2.1.3
   ATP + CoA + Hexadecanoate (n-C16:0) -> AMP + Palmitoyl-CoA (n-C16:0CoA) + Diphosphate  (cytosol)
   Genes: BC33_RS13200 or WP_032102015.1

105. Fatty-Acid- Coenzyme A Ligase (Hexadecenoate) (FACOAL161)
   ATP + CoA + Hexadecenoate (n-C16:1) <-> AMP + Hexadecenoyl-CoA (n-C16:1CoA) + Diphosphate  (cytosol)
   Genes: WP_032102015.1 or BC33_RS13200

106. C180 Fatty Acid Activation (FACOAL180i), EC 6.2.1.3
   ATP + CoA + octadecanoate (n-C18:0) -> AMP + Diphosphate + Stearoyl-CoA (n-C18:0CoA)  (cytosol)
   Genes: WP_032102015.1 or BC33_RS13200

107. C181 Fatty Acid Activation (FACOAL181i), EC 6.2.1.3
   ATP + CoA + octadecenoate (n-C18:1) -> AMP + Octadecenoyl-CoA (n-C18:1CoA) + Diphosphate  (cytosol)
   Genes: BC33_RS13200 or WP_032102015.1

108. fatty-acid--CoA ligase (ANTEISO15) (FACOALAI15), EC 6.2.1.3
   ATP + CoA + Fatty acid (Anteiso-C15:0) <-> fa4coa,Anteiso-C15:0 CoA Anteisopentadecanoyl-CoA + AMP + Diphosphate  (cytosol)
   Genes: BC33_RS13200 or WP_032102015.1

109. fatty-acid--CoA ligase (ANTEISO17) (FACOALAI17), EC 6.2.1.3
   ATP + CoA + Fatty acid (Anteiso-C17:0) <-> fa12coa,Anteiso-C17:0 CoA Anteisoheptadecanoyl-CoA + AMP + Diphosphate  (cytosol)
   Genes: BC33_RS13200 or WP_032102015.1

110. fatty-acid--CoA ligase (ISO14) (FACOALI14), EC 6.2.1.3
   ATP + CoA + Fatty acid (Iso-C14:0) <-> AMP + fa1coa,Iso-C14:0 CoA Isotetradecanoyl-CoA + Diphosphate  (cytosol)
   Genes: WP_032102015.1 or BC33_RS13200

111. fatty-acid--CoA ligase (ISO15) (FACOALI15), EC 6.2.1.3
   ATP + CoA + Fatty acid (Iso-C15:0) <-> AMP + fa3coa,Iso-C15:0 CoA Isopentadecanoyl-CoA + Diphosphate  (cytosol)
   Genes: BC33_RS13200 or WP_032102015.1

112. fatty-acid--CoA ligase (ISO16) (FACOALI16), EC 6.2.1.3
   ATP + CoA + Fatty acid (iso-C16:0) <-> AMP + fa6coa,Iso-C16:0 CoA Isohexadecanoyl-CoA + Diphosphate  (cytosol)
   Genes: WP_032102015.1 or BC33_RS13200

113. fatty-acid--CoA ligase (ISO17) (FACOALI17), EC 6.2.1.3
   ATP + CoA + Fatty acid (Iso-C17:0) <-> AMP + fa11coa, Iso-C17:0 CoA Isoheptadecanoyl-CoA + Diphosphate  (cytosol)
   Genes: BC33_RS13200 or WP_032102015.1

114. 3-hydroxyacyl-CoA dehydrogenase (acetoacetyl-CoA) (HACD1), EC 1.1.1.35
   Acetoacetyl-CoA + H+ + NADH <-> (S)-3-hydroxybutanoyl-CoA(4-) + NAD+  (cytosol)
   Genes: ((BC33_RS10240 or BC33_RS03030) and unknown gene) or (BC33_RS03030 or BC33_RS10240)

115. 3-hydroxyacyl-CoA dehydratase (3-hydroxybutanoyl-CoA) (ECOAH1), EC 4.2.1.17
   (S)-3-hydroxybutanoyl-CoA(4-) <-> crotonoyl-CoA(4-) + H2O  (cytosol)
   Genes: BC33_RS10240 or BC33_RS03030

116. 3-hydroxyacyl-CoA dehydrogenase (3-oxohexanoyl-CoA) (HACD2), EC 1.1.1.35
   3-Oxohexanoyl-CoA + H+ + NADH <-> (S)-3-Hydroxyhexanoyl-CoA + NAD+  (cytosol)
   Genes: (unknown gene and (BC33_RS10240 or BC33_RS03030)) or (BC33_RS10240 or BC33_RS03030)

117. 3-hydroxyacyl-CoA dehydrogenase (3-oxooctanoyl-CoA) (HACD3), EC 1.1.1.35
   3-Oxooctanoyl-CoA + H+ + NADH <-> (S)-3-Hydroxyoctanoyl-CoA + NAD+  (cytosol)
   Genes: (unknown gene and (BC33_RS03030 or BC33_RS10240)) or (BC33_RS10240 or BC33_RS03030)

118. 3-hydroxyacyl-CoA dehydratase (3-hydroxyoctanoyl-CoA) (ECOAH3), EC 4.2.1.17
   (S)-3-Hydroxyoctanoyl-CoA <-> H2O + trans-Oct-2-enoyl-CoA  (cytosol)
   Genes: BC33_RS10240 or BC33_RS03030

119. 3-hydroxyacyl-CoA dehydrogenase (3-oxodecanoyl-CoA) (HACD4), EC 1.1.1.35
   3-Oxodecanoyl-CoA + H+ + NADH <-> (S)-3-Hydroxydecanoyl-CoA + NAD+  (cytosol)
   Genes: ((BC33_RS03030 or BC33_RS10240) and unknown gene) or (BC33_RS10240 or BC33_RS03030)

120. 3-hydroxyacyl-CoA dehydratase (3-hydroxydecanoyl-CoA) (ECOAH4), EC 4.2.1.17
   (S)-3-Hydroxydecanoyl-CoA <-> trans-Dec-2-enoyl-CoA + H2O  (cytosol)
   Genes: BC33_RS10240 or BC33_RS03030

121. 3-hydroxyacyl-CoA dehydrogenase (3-oxododecanoyl-CoA) (HACD5), EC 1.1.1.35
   3-Oxododecanoyl-CoA + H+ + NADH <-> (S)-3-Hydroxydodecanoyl-CoA + NAD+  (cytosol)
   Genes: ((BC33_RS10240 or BC33_RS03030) and unknown gene) or (BC33_RS10240 or BC33_RS03030)

122. 3-hydroxyacyl-CoA dehydratase (3-hydroxydodecanoyl-CoA) (ECOAH5), EC 4.2.1.17
   (S)-3-Hydroxydodecanoyl-CoA <-> trans-Dodec-2-enoyl-CoA + H2O  (cytosol)
   Genes: BC33_RS03030 or BC33_RS10240

123. 3-hydroxyacyl-CoA dehydrogenase (3-oxotetradecanoyl-CoA) (HACD6), EC 1.1.1.35
   3-Oxotetradecanoyl-CoA + H+ + NADH <-> (S)-3-Hydroxytetradecanoyl-CoA + NAD+  (cytosol)
   Genes: (unknown gene and (BC33_RS03030 or BC33_RS10240)) or (BC33_RS03030 or BC33_RS10240)

124. 3-hydroxyacyl-CoA dehydratase (3-hydroxytetradecanoyl-CoA) (ECOAH6), EC 4.2.1.17
   (S)-3-Hydroxytetradecanoyl-CoA <-> H2O + trans-Tetradec-2-enoyl-CoA  (cytosol)
   Genes: BC33_RS10240 or BC33_RS03030

125. 3-hydroxyacyl-CoA dehydrogenase (3-oxohexadecanoyl-CoA) (HACD7), EC 1.1.1.35
   3-oxopalmitoyl-CoA(4-) + H+ + NADH <-> (S)-3-Hydroxyhexadecanoyl-CoA + NAD+  (cytosol)
   Genes: ((BC33_RS10240 or BC33_RS03030) and unknown gene) or (BC33_RS03030 or BC33_RS10240)

126. 3-hydroxyacyl-CoA dehydratase (3-hydroxyhexadecanoyl-CoA) (ECOAH7), EC 4.2.1.17
   (S)-3-Hydroxyhexadecanoyl-CoA <-> H2O + trans-Hexadec-2-enoyl-CoA  (cytosol)
   Genes: BC33_RS10240 or BC33_RS03030

127. 3-hydroxyadipyl-CoA dehydrogenase (NADH) (HADPCOADH3), EC 1.1.1.35
   (3S)-3-Hydroxyadipyl-CoA + NAD+ -> H+ + NADH + 3-Oxoadipyl-CoA  (cytosol)
   Genes: ((BC33_RS10240 or BC33_RS03030) and unknown gene) or (BC33_RS03030 or BC33_RS10240)

128. Palmitoyl Coenzyme A Hydrolase (RE0578C)
   docosanoylcoa + H2O <-> CoA + Behenic acid + H+  (cytosol)
   Genes: BC33_RS20915 or WP_000419031.1 or BC33_RS11110

129. Palmitoyl Coenzyme A Hydrolase (RE0579C), EC 3.1.2.2
   H2O + tetracosanoyl-CoA (n-C24:0CoA) <-> CoA + H+ + lignocerate  (cytosol)
   Genes: BC33_RS20915 or WP_000419031.1 or BC33_RS11110

130. RE3237 (RE3237C)
   H2O + nervonyl coenzyme A <-> CoA + H+ + nervonate  (cytosol)
   Genes: BC33_RS11110 or WP_000419031.1 or BC33_RS20915

131. RE3238 (RE3238C)
   11-cis-eicosenoyl-CoA + H2O <-> Eicosenoic acid + CoA + H+  (cytosol)
   Genes: BC33_RS11110 or BC33_RS20915 or WP_000419031.1

132. RE3239 (RE3239C)
   cis-13-docosenoyl-CoA + H2O <-> CoA + docosenoic acid (C22:1) + H+  (cytosol)
   Genes: BC33_RS20915 or WP_000419031.1 or BC33_RS11110